ubiquinol-9 biosynthesis (prokaryotic) in Solanum lycopersicum
Subsystem of Solanum_lycopersicum_SEED_model (dengxiao01/model_contorl), a genome-scale metabolic model of Solanum lycopersicum. It holds 4 reactions and 2 genes.
The model file names no subsystems; reactions are grouped by the subsystem or pathway that their identifiers have in BiGG, VMH, KEGG or MetaCyc, so a group may be only a fragment of its pathway.

1. RXN-9241 (rxn25468_m0), EC 1.14.3.-
   O2 + 2 H+ + 2-methoxy-6-(all-trans-nonaprenyl)phenol => H2O + 2-methoxy-6-all trans-nonaprenyl-1,4-benzoquinol  (mitochondria_0)
   Genes: unknown gene

2. RXN-9242 (rxn22111_m0), EC 2.1.1.201
   S-Adenosyl-L-methionine + 2-methoxy-6-all trans-nonaprenyl-1,4-benzoquinol => S-Adenosyl-homocysteine + H+ + 2-methoxy-3-methyl-6-all-trans-nonaprenyl-1,4-benzoquinol  (mitochondria_0)
   Genes: Solyc01g081470.2.1

3. 3 Demethylubiquinone 9 3 O methyltransferase m0 (rxn17428_m0), EC 2.1.1.64
   S-Adenosyl-L-methionine + 3-demethylubiquinol-9 <=> S-Adenosyl-homocysteine + H+ + 2,3-dimethoxy-5-methyl-6-[(2E,6E,10E,14E,18E,22E,26E,30E)-3,7,11,15,19,23,27,31,35-nonamethylhexatriaconta-2,6,10,14,18,22,26,30,34-nonaen-1-yl]benzene-1,4-diol  (mitochondria_0)
   Genes: Solyc07g055850.2.1

4. RXN-9243 (rxn25469_m0), EC 1.14.-.-
   NADH + O2 + H+ + 2-methoxy-3-methyl-6-all-trans-nonaprenyl-1,4-benzoquinol <=> H2O + NAD + 3-demethylubiquinol-9  (mitochondria_0)
   Genes: unknown gene